iB21_1397 (pascalaldo/bigg_models_data): Citric Acid Cycle
Organism: an organism or community that the file does not name
14 reactions and 21 genes.

reaction | equation | compartment | EC | gene rule | PMID
fumarate reductase | Fumarate + 2-Demethylmenaquinol 8 → Succinate + 2-Demethylmenaquinone 8 | cytosol | 1.3.99.1 | B21_03985 and B21_03986 and B21_03987 and B21_03988 | -
succinyl-CoA synthetase (ADP-forming) | Coenzyme A + ATP + Succinate ⇌ Succinyl-CoA + ADP + Phosphate | cytosol | 6.2.1.5 | B21_00676 and B21_00677 | -
fumarase | Fumarate + H2O ⇌ L-Malate | cytosol | 4.2.1.2 | B21_01571 or B21_01570 | -
malate dehydrogenase | L-Malate + Nicotinamide adenine dinucleotide ⇌ Nicotinamide adenine dinucleotide - reduced + Oxaloacetate + H+ | cytosol | 1.1.1.299, 1.1.1.37 | B21_03047 | -
citrate synthase | H2O + Oxaloacetate + Acetyl-CoA → Citrate + Coenzyme A + H+ | cytosol | 2.3.3.1, 2.3.3.16, 2.3.3.3 | B21_00669 | -
aconitase (half-reaction A, Citrate hydro-lyase) | Citrate ⇌ cis-Aconitate + H2O | cytosol | 4.2.1.3 | B21_00116 or B21_01264 | -
aconitase (half-reaction B, Isocitrate hydro-lyase) | cis-Aconitate + H2O ⇌ Isocitrate | cytosol | 4.2.1.3 | B21_00116 or B21_01264 | -
isocitrate dehydrogenase (NADP) | Isocitrate + Nicotinamide adenine dinucleotide phosphate ⇌ CO2 + 2-Oxoglutarate + Nicotinamide adenine dinucleotide phosphate - reduced | cytosol | 1.1.1.42 | B21_01142 | -
2-Oxogluterate dehydrogenase | Coenzyme A + 2-Oxoglutarate + Nicotinamide adenine dinucleotide → Nicotinamide adenine dinucleotide - reduced + CO2 + Succinyl-CoA | cytosol | 1.2.1.52, 1.2.4.2, 1.8.1.4 | B21_00114 and B21_00674 and B21_00675 | -
Citrate lyase | Citrate → Acetate + Oxaloacetate | cytosol | 4.1.3.6 | (B21_00572 and B21_00573 and B21_00574) and B21_00571 | -
malate oxidase | O2 + L-Malate ⇌ Oxaloacetate + Hydrogen peroxide | cytosol | 1.1.5.4 | - | -
Malate dehydrogenase (ubiquinone 8 as acceptor) | Ubiquinone-8 + L-Malate → Ubiquinol-8 + Oxaloacetate | cytosol | - | B21_02096 | -
Malate dehydrogenase (menaquinone 8 as acceptor) | L-Malate + Menaquinone 8 → Oxaloacetate + Menaquinol 8 | cytosol | - | B21_02096 | -
fumarate reductase | Fumarate + Menaquinol 8 → Menaquinone 8 + Succinate | cytosol | - | B21_03985 and B21_03986 and B21_03987 and B21_03988 | -

Genes: B21_00116, B21_01264, B21_00114, B21_00674, B21_00675, B21_00572, B21_00573, B21_00574, B21_00571, B21_00669, B21_03985, B21_03986, B21_03987, B21_03988, B21_01571, B21_01570, B21_01142, B21_03047, B21_02096, B21_00676, B21_00677